Fatty acid metabolism - Pseudomonas sp. HN11
KEGG pathway pshn01212
Organism: Pseudomonas sp. HN11 (Prokaryotes > Bacteria > other Gammaproteobacteria > Pseudomonas)
Derived from the reference map by orthology, which does not show that the pathway is active here.
Only part of this genome's gene assignments is listed here.
Class: Pathway map

[beta-Oxidation (module M00087, complete in this genome)]
Step 1: Palmitoyl-CoA => trans-Hexadec-2-enoyl-CoA. Reaction R01279.
Step 2: trans-Hexadec-2-enoyl-CoA <=> (S)-3-Hydroxyhexadecanoyl-CoA. (S)-3-Hydroxyhexadecanoyl-CoA <=> trans-Hexadec-2-enoyl-CoA + H2O (R04738, EC 4.2.1.17). Catalysed by 3-hydroxyacyl-CoA dehydrogenase / enoyl-CoA hydratase / 3-hydroxybutyryl-CoA epimerase / enoyl-CoA isomerase: fadB (LVW35_07585).
Step 3: (S)-3-Hydroxyhexadecanoyl-CoA <=> 3-Oxopalmitoyl-CoA. (S)-3-Hydroxyhexadecanoyl-CoA + NAD+ <=> 3-Oxopalmitoyl-CoA + NADH + H+ (R04737, EC 1.1.1.35). Catalysed by 3-hydroxyacyl-CoA dehydrogenase / enoyl-CoA hydratase / 3-hydroxybutyryl-CoA epimerase / enoyl-CoA isomerase: fadB.
Step 4: 3-Oxopalmitoyl-CoA <=> Tetradecanoyl-CoA + Acetyl-CoA. Tetradecanoyl-CoA + Acetyl-CoA <=> CoA + 3-Oxopalmitoyl-CoA (R03991, EC 2.3.1.16). Catalysed by acetyl-CoA acyltransferase: LVW35_19840.
Step 5: Tetradecanoyl-CoA => trans-Tetradec-2-enoyl-CoA. Reaction R03990.
Step 6: trans-Tetradec-2-enoyl-CoA <=> (S)-3-Hydroxytetradecanoyl-CoA. (S)-3-Hydroxytetradecanoyl-CoA <=> trans-Tetradec-2-enoyl-CoA + H2O (R04740, EC 4.2.1.17). Catalysed by 3-hydroxyacyl-CoA dehydrogenase / enoyl-CoA hydratase / 3-hydroxybutyryl-CoA epimerase / enoyl-CoA isomerase: fadB.
Step 7: (S)-3-Hydroxytetradecanoyl-CoA <=> 3-Oxotetradecanoyl-CoA. (S)-3-Hydroxytetradecanoyl-CoA + NAD+ <=> 3-Oxotetradecanoyl-CoA + NADH (R04739, EC 1.1.1.35). Catalysed by 3-hydroxyacyl-CoA dehydrogenase / enoyl-CoA hydratase / 3-hydroxybutyryl-CoA epimerase / enoyl-CoA isomerase: fadB.
Step 8: 3-Oxotetradecanoyl-CoA <=> Lauroyl-CoA + Acetyl-CoA. Lauroyl-CoA + Acetyl-CoA <=> CoA + 3-Oxotetradecanoyl-CoA (R03858, EC 2.3.1.16). Catalysed by acetyl-CoA acyltransferase: LVW35_19840.
Step 9: Lauroyl-CoA => 2-trans-Dodecenoyl-CoA. Reaction R03857.
Step 10: 2-trans-Dodecenoyl-CoA <=> (S)-3-Hydroxydodecanoyl-CoA. (S)-3-Hydroxydodecanoyl-CoA <=> 2-trans-Dodecenoyl-CoA + H2O (R04170, EC 4.2.1.17). Catalysed by 3-hydroxyacyl-CoA dehydrogenase / enoyl-CoA hydratase / 3-hydroxybutyryl-CoA epimerase / enoyl-CoA isomerase: fadB.
Step 11: (S)-3-Hydroxydodecanoyl-CoA <=> 3-Oxododecanoyl-CoA. (S)-3-Hydroxydodecanoyl-CoA + NAD+ <=> 3-Oxododecanoyl-CoA + NADH + H+ (R04741, EC 1.1.1.35). Catalysed by 3-hydroxyacyl-CoA dehydrogenase / enoyl-CoA hydratase / 3-hydroxybutyryl-CoA epimerase / enoyl-CoA isomerase: fadB.
Step 12: 3-Oxododecanoyl-CoA <=> Decanoyl-CoA + Acetyl-CoA. Decanoyl-CoA + Acetyl-CoA <=> CoA + 3-Oxododecanoyl-CoA (R04742, EC 2.3.1.16). Catalysed by acetyl-CoA acyltransferase: LVW35_19840.
Step 13: Decanoyl-CoA => trans-Dec-2-enoyl-CoA. Reaction R04754.
Step 14: trans-Dec-2-enoyl-CoA <=> (S)-Hydroxydecanoyl-CoA. (S)-Hydroxydecanoyl-CoA <=> trans-Dec-2-enoyl-CoA + H2O (R04744, EC 4.2.1.17). Catalysed by 3-hydroxyacyl-CoA dehydrogenase / enoyl-CoA hydratase / 3-hydroxybutyryl-CoA epimerase / enoyl-CoA isomerase: fadB.
Step 15: (S)-Hydroxydecanoyl-CoA <=> 3-Oxodecanoyl-CoA. Reaction R04743.
Step 16: 3-Oxodecanoyl-CoA <=> Octanoyl-CoA + Acetyl-CoA. Octanoyl-CoA + Acetyl-CoA <=> CoA + 3-Oxodecanoyl-CoA (R03778, EC 2.3.1.16). Catalysed by acetyl-CoA acyltransferase: LVW35_19840.
Step 17: Octanoyl-CoA => trans-Oct-2-enoyl-CoA. Reaction R03777.
Step 18: trans-Oct-2-enoyl-CoA <=> (S)-3-Hydroxyoctanoyl-CoA. (S)-3-Hydroxyoctanoyl-CoA <=> trans-Oct-2-enoyl-CoA + H2O (R04746, EC 4.2.1.17). Catalysed by 3-hydroxyacyl-CoA dehydrogenase / enoyl-CoA hydratase / 3-hydroxybutyryl-CoA epimerase / enoyl-CoA isomerase: fadB.
Step 19: (S)-3-Hydroxyoctanoyl-CoA <=> 3-Oxooctanoyl-CoA. (S)-3-Hydroxyoctanoyl-CoA + NAD+ <=> 3-Oxooctanoyl-CoA + NADH + H+ (R04745, EC 1.1.1.35). Catalysed by 3-hydroxyacyl-CoA dehydrogenase / enoyl-CoA hydratase / 3-hydroxybutyryl-CoA epimerase / enoyl-CoA isomerase: fadB.
Step 20: 3-Oxooctanoyl-CoA <=> Hexanoyl-CoA + Acetyl-CoA. Hexanoyl-CoA + Acetyl-CoA <=> CoA + 3-Oxooctanoyl-CoA (R04747, EC 2.3.1.16). Catalysed by acetyl-CoA acyltransferase: LVW35_19840.
Step 21: Hexanoyl-CoA => trans-Hex-2-enoyl-CoA. Hexanoyl-CoA + FAD <=> trans-Hex-2-enoyl-CoA + FADH2 (R04751, EC 1.3.8.1). Catalysed by butyryl-CoA dehydrogenase: LVW35_14430.
Step 22: trans-Hex-2-enoyl-CoA <=> (S)-Hydroxyhexanoyl-CoA. (S)-Hydroxyhexanoyl-CoA <=> trans-Hex-2-enoyl-CoA + H2O (R04749, EC 4.2.1.17). Catalysed by 3-hydroxyacyl-CoA dehydrogenase / enoyl-CoA hydratase / 3-hydroxybutyryl-CoA epimerase / enoyl-CoA isomerase: fadB.
Step 23: (S)-Hydroxyhexanoyl-CoA <=> 3-Oxohexanoyl-CoA. (S)-Hydroxyhexanoyl-CoA + NAD+ <=> 3-Oxohexanoyl-CoA + NADH + H+ (R04748, EC 1.1.1.35). Catalysed by 3-hydroxyacyl-CoA dehydrogenase / enoyl-CoA hydratase / 3-hydroxybutyryl-CoA epimerase / enoyl-CoA isomerase: fadB.
Step 24: 3-Oxohexanoyl-CoA <=> Butanoyl-CoA + Acetyl-CoA. Acetyl-CoA + Butanoyl-CoA <=> CoA + 3-Oxohexanoyl-CoA (R01177, EC 2.3.1.16). Catalysed by acetyl-CoA acyltransferase: LVW35_19840.
Step 25: Butanoyl-CoA <=> Crotonoyl-CoA. Butanoyl-CoA + FAD <=> FADH2 + Crotonoyl-CoA (R01175, EC 1.3.8.1). Catalysed by butyryl-CoA dehydrogenase: LVW35_14430.
Step 26: Crotonoyl-CoA <=> (S)-3-Hydroxybutanoyl-CoA. (S)-3-Hydroxybutanoyl-CoA <=> Crotonoyl-CoA + H2O (R03026, EC 4.2.1.17). Catalysed by 3-hydroxyacyl-CoA dehydrogenase / enoyl-CoA hydratase / 3-hydroxybutyryl-CoA epimerase / enoyl-CoA isomerase: fadB.
Step 27: (S)-3-Hydroxybutanoyl-CoA <=> Acetoacetyl-CoA. (S)-3-Hydroxybutanoyl-CoA + NAD+ <=> Acetoacetyl-CoA + NADH + H+ (R01975, EC 1.1.1.35). Catalysed by 3-hydroxyacyl-CoA dehydrogenase / enoyl-CoA hydratase / 3-hydroxybutyryl-CoA epimerase / enoyl-CoA isomerase: fadB.
Step 28: Acetoacetyl-CoA <=> Acetyl-CoA. 2 Acetyl-CoA <=> CoA + Acetoacetyl-CoA (R00238, EC 2.3.1.16). Catalysed by acetyl-CoA acyltransferase: LVW35_19840.

[Further reactions]
  (3R)-3-Hydroxybutanoyl-[acyl-carrier protein] => But-2-enoyl-[acyl-carrier protein]. (3R)-3-Hydroxybutanoyl-[acyl-carrier protein] <=> But-2-enoyl-[acyl-carrier protein] + H2O (R04428, EC 4.2.1.59). Catalysed by 3-hydroxyacyl-[acyl-carrier protein] dehydratase / trans-2-decenoyl-[acyl-carrier protein] isomerase: fabA (LVW35_08825).
  (3R)-3-Hydroxyhexanoyl-[acyl-carrier protein] => trans-Hex-2-enoyl-[acp]. (3R)-3-Hydroxyhexanoyl-[acyl-carrier protein] <=> trans-Hex-2-enoyl-[acp] + H2O (R04954, EC 4.2.1.59). Catalysed by 3-hydroxyacyl-[acyl-carrier protein] dehydratase / trans-2-decenoyl-[acyl-carrier protein] isomerase: fabA.
  (3R)-3-Hydroxyoctanoyl-[acyl-carrier protein] => trans-Oct-2-enoyl-[acp]. (3R)-3-Hydroxyoctanoyl-[acyl-carrier protein] <=> trans-Oct-2-enoyl-[acp] + H2O (R04537, EC 4.2.1.59). Catalysed by 3-hydroxyacyl-[acyl-carrier protein] dehydratase / trans-2-decenoyl-[acyl-carrier protein] isomerase: fabA.
  (3R)-3-Hydroxydecanoyl-[acyl-carrier protein] => trans-Dec-2-enoyl-[acp]. (3R)-3-Hydroxydecanoyl-[acyl-carrier protein] <=> trans-Dec-2-enoyl-[acp] + H2O (R04535, EC 4.2.1.59). Catalysed by 3-hydroxyacyl-[acyl-carrier protein] dehydratase / trans-2-decenoyl-[acyl-carrier protein] isomerase: fabA.
  (3R)-3-Hydroxydodecanoyl-[acyl-carrier protein] => trans-Dodec-2-enoyl-[acp]. (3R)-3-Hydroxydodecanoyl-[acyl-carrier protein] <=> trans-Dodec-2-enoyl-[acp] + H2O (R04965, EC 4.2.1.59). Catalysed by 3-hydroxyacyl-[acyl-carrier protein] dehydratase / trans-2-decenoyl-[acyl-carrier protein] isomerase: fabA.
  (3R)-3-Hydroxytetradecanoyl-[acyl-carrier protein] => trans-Tetradec-2-enoyl-[acp]. (3R)-3-Hydroxytetradecanoyl-[acyl-carrier protein] <=> trans-Tetradec-2-enoyl-[acp] + H2O (R04568, EC 4.2.1.59). Catalysed by 3-hydroxyacyl-[acyl-carrier protein] dehydratase / trans-2-decenoyl-[acyl-carrier protein] isomerase: fabA.
  (3R)-3-Hydroxypalmitoyl-[acyl-carrier protein] => trans-Hexadec-2-enoyl-[acp]. (3R)-3-Hydroxypalmitoyl-[acyl-carrier protein] <=> trans-Hexadec-2-enoyl-[acp] + H2O (R04544, EC 4.2.1.59). Catalysed by 3-hydroxyacyl-[acyl-carrier protein] dehydratase / trans-2-decenoyl-[acyl-carrier protein] isomerase: fabA.
  Acetyl-CoA => Malonyl-CoA. ATP + Acetyl-CoA + HCO3- <=> ADP + Orthophosphate + Malonyl-CoA (R00742, EC 6.4.1.2). Catalysed by acetyl-CoA carboxylase, biotin carboxylase subunit: accC (LVW35_02995); acetyl-CoA carboxylase carboxyl transferase subunit beta: accD (LVW35_19000).
  Hexadecanoic acid => Palmitoyl-CoA. ATP + Hexadecanoic acid + CoA <=> AMP + Palmitoyl-CoA + Diphosphate (R01280, EC 6.2.1.3). Catalysed by long-chain-fatty-acid---CoA ligase: LVW35_13010, fadD1 (LVW35_22510), fadD2 (LVW35_22515).

[Modules complete in this genome]
  beta-Oxidation, acyl-CoA synthesis (M00086)
  beta-Oxidation (M00087)
